AGORA2 Streptococcus pneumoniae ATCC 700669: Phenylalanine metabolism
Organism: Streptococcus pneumoniae ATCC 700669
11 reactions and 12 genes.

1. 3-deoxy-D-arabino-heptulosonate 7-phosphate synthetase (DDPA), EC 4.1.2.15
   D-Erythrose 4-phosphate + H2O + Phosphoenolpyruvate → 2-Dehydro-3-deoxy-D-arabino-heptonate 7-phosphate + phosphate  (cytosol)
   Genes: unknown genes and (SPN23F_RS08570 or SPN23F_RS08575)

2. 3-dehydroquinate synthase (DHQS), EC 4.2.3.4
   2-Dehydro-3-deoxy-D-arabino-heptonate 7-phosphate → 3-Dehydroquinate + phosphate  (cytosol)
   Genes: SPN23F_RS06780

3. 3-dehydroquinate dehydratase, irreversible (DHQTi), EC 4.2.1.10
   3-Dehydroquinate → 3-Dehydroshikimate + H2O  (cytosol)
   Genes: SPN23F_RS06790

4. shikimate dehydrogenase (SHK3Dr), EC 1.1.1.25
   3-Dehydroshikimate + H+ + NADPH ⇌ NADP+ + Shikimate  (cytosol)
   Genes: SPN23F_RS06785

5. shikimate kinase (SHKK), EC 2.7.1.71
   ATP + Shikimate → ADP + H+ + Shikimate 5-phosphate  (cytosol)
   Genes: 561276.4.1415_1.peg

6. 3-phosphoshikimate 1-carboxyvinyltransferase (PSCVT), EC 2.5.1.19
   Phosphoenolpyruvate + Shikimate 5-phosphate ⇌ 5-O-(1-Carboxyvinyl)-3-phosphoshikimate + phosphate  (cytosol)
   Genes: 561276.4.1416_6.peg

7. chorismate synthase (CHORS), EC 4.2.3.5
   5-O-(1-Carboxyvinyl)-3-phosphoshikimate → chorismate + phosphate  (cytosol)
   Genes: 561276.4.1419_9.peg

8. chorismate mutase (CHORM), EC 5.4.99.5
   chorismate → Prephenate  (cytosol)
   Genes: 561276.4.1263_10.peg

9. L-arogenate:2-oxoglutarate aminotransferase (LARGNAT), EC 2.6.1.57
   L-Arogenate + Oxaloacetate ⇌ L-aspartate + Prephenate  (cytosol)
   Genes: 561276.4.1590_21.peg or 561276.4.52_18.peg

10. prephenate dehydratase (PPNDH), EC 4.2.1.51
   H+ + Prephenate → CO2 + H2O + keto-phenylpyruvate  (cytosol)
   Genes: 561276.4.1414_13.peg

11. Phenylalanine Transaminase (PHETA1), EC 2.6.1.1, 2.6.1.42, 2.6.1.5, 2.6.1.57, 2.6.1.58, 2.6.1.9
   2-Oxoglutarate + L-phenylalanine ⇌ L-glutamate + keto-phenylpyruvate  (cytosol)
   Genes: 561276.4.1590_21.peg or 561276.4.52_18.peg